Serinicoccus-marinus (paromita98/RECONSTRUCTION-OF-GENOME-SCALE-METABOLIC-MODEL): UMP biosynthesis I
Organism: Serinicoccus marinus
11 reactions and 4 genes.

- H2O + 2 ATP + L-Glutamine + H2CO3 → Phosphate + 2 H+ + 2 ADP + L-Glutamate + Carbamoylphosphate in the cytosol. hydrogen-carbonate:L-glutamine amido-ligase (ADP-forming, carbamate-phosphorylating) (EC 6.3.5.5, 2.7.2.9), encoded by NZ_CP043808_1_1851350_1847982 and NZ_CP043808_1_1852488_1851361.
- Carbamoylphosphate + L-Aspartate ⇌ Phosphate + H+ + N-Carbamoyl-L-aspartate in the cytosol. Carbamoyl-phosphate:L-aspartate carbamoyltransferase (EC 2.1.3.2), no gene assigned.
- H2O + S-Dihydroorotate ⇌ H+ + N-Carbamoyl-L-aspartate in the cytosol. (S)-Dihydroorotate amidohydrolase (EC 3.5.2.3), encoded by NZ_CP043808_1_1853786_1852539.
- NH3 + 2 ATP + H2CO3 → Phosphate + 2 H+ + 2 ADP + Carbamoylphosphate in the cytosol. rxn07456 (EC 6.3.5.5, 2.7.2.9), encoded by NZ_CP043808_1_1851350_1847982 and NZ_CP043808_1_1852488_1851361.
- S-Dihydroorotate + Ubiquinone-8 → Orotate + Ubiquinol-8 in the cytosol. (S)-dihydroorotate:quinone oxidoreductase (EC 1.3.5.2), no gene assigned.
- PRPP + Orotate → PPi + H+ + Orotidylic acid in the cytosol. Orotidine-5'-phosphate:diphosphate phospho-alpha-D-ribosyl-transferase (EC 2.4.2.10), no gene assigned.
- H+ + Orotidylic acid → CO2 + UMP in the cytosol. orotidine-5'-phosphate carboxy-lyase (UMP-forming) (EC 4.1.1.23), encoded by NZ_CP043808_1_1846282_1845524.
- PRPP + 5-FU → PPi + 5-Fluorouridine monophosphate in the cytosol. 5-fluorouridine monophosphate:diphosphate phospho-alpha-D-ribosyl-transferase (EC 2.4.2.10), no gene assigned.
- S-Dihydroorotate + Menaquinone 7 → Orotate + mql7 in the cytosol. dihydroorotate dehydrogenase (EC 1.3.5.2), no gene assigned.
- S-Dihydroorotate + methylmenaquinone 7 → Orotate + methymenaquinol 7 in the cytosol. dihydroorotate dehydrogenase (EC 1.3.5.2), no gene assigned.
- S-Dihydroorotate + Chinone → Orotate + Quinol in the cytosol. (S)-dihydroorotate:quinone oxidoreductase (EC 1.3.5.2), no gene assigned.

Genes: NZ_CP043808_1_1851350_1847982, NZ_CP043808_1_1852488_1851361, NZ_CP043808_1_1846282_1845524, NZ_CP043808_1_1853786_1852539